Glyoxylate and dicarboxylate metabolism in an organism or community that the file does not name
Subsystem of SRR9206346.asm1 (Gibbons-Lab/2021_microbiome_course_data), a genome-scale metabolic model of an organism or community that the file does not name. It holds 4 reactions and 4 genes.
The model file names no subsystems; reactions are grouped by the subsystem or pathway that their identifiers have in BiGG, VMH, KEGG or MetaCyc, so a group may be only a fragment of its pathway.

reaction | equation | compartment | EC | gene rule | PMID
2-dehydro-3-deoxy-phosphogluconate aldolase | 4 Hydroxy 2 oxoglutarate <-> Glyoxylate + Pyruvate | cytosol | 4.1.3.16, 4.1.3.42 | k141_72_101 and k141_72_39 | -
Glyoxylate oxidase | Glyoxylate + H2O + NAD+ -> 2 H+ + NADH + Oxalate | cytosol | - | k141_43_64 | -
Glycolate oxidase | Glycolate + O2 -> Glyoxylate + Hydrogen peroxide | cytosol | 1.1.3.15 | - | -
(3R)-3-Hydroxybutanoyl-CoA hydro-lyase | (R)-3-Hydroxybutyryl-CoA <-> Crotonoyl-CoA + H2O | cytosol | 4.2.1.55 | k141_56_32 | -

Genes: k141_72_101, k141_72_39, k141_43_64, k141_56_32